BiGGr 562_46747, a genome-scale metabolic model of Escherichia coli (genome 562.46747): subsystems with one or two reactions
The model file names no subsystems; reactions are grouped by the subsystem or pathway that their identifiers have in BiGG, VMH, KEGG or MetaCyc, so a group may be only a fragment of its pathway.

- H2O + diphosphate(3-) -> hydron + 2 phosphate in the cytosol. inorganic diphosphatase, encoded by ELIBEJHI_01091 or ELIBEJHI_01337 or ELIBEJHI_04915.
Subsystem: Inorganic polyphosphates metabolism

- (S)-malate(2-) + NAD(1-) <-> hydron + NADH(2-) + oxaloacetate(2-) in the cytosol. malate dehydrogenase (EC 1.1.1.299, 1.1.1.37), encoded by ELIBEJHI_00583.
Subsystem: Vitamins & Cofactor Biosynthesis

- H2O + NAD(1-) -> adenosine 5'-monophosphate(2-) + 2 hydron + NMN(-) in the cytosol. NAD diphosphatase (EC 3.6.1.22, 3.6.1.9), encoded by ELIBEJHI_05157 or ELIBEJHI_01420.
Subsystem: Nicotinate and nicotinamide metabolism

- phosphonatoenolpyruvate + UDP-N-acetyl-alpha-D-glucosamine(2-) -> phosphate + UDP-N-acetyl-3-O-(1-carboxylatovinyl)-alpha-D-glucosamine(3-) in the cytosol. UDP-N-acetylglucosamine 1-carboxyvinyltransferase, encoded by ELIBEJHI_00624.
Subsystem: Cell Wall/Membrane/Envelope Metabolism

- 2-amino-6-(hydroxymethyl)-7,8-dihydropteridin-4-ol + ATP(4-) -> (2-amino-4-hydroxy-7,8-dihydropteridin-6-yl)methyl diphosphate(3-) + adenosine 5'-monophosphate(2-) + hydron in the cytosol. 6-hydroxymethyl-dihydropterin pyrophosphokinase, encoded by ELIBEJHI_04618.
Subsystem: Folate biosynthesis

- 2 H2O + dioxygen + 7H-purine-2,6,8-triol -> 1-(5-hydroxy-2-oxo-2,3-dihydroimidazol-4-yl)urea + CO2 + hydrogen peroxide in the cytosol. uricase (EC 1.7.3.3), no gene assigned.
Subsystem: Nucleotides and nucleic acids

- ATP(4-) + D-tagatopyranose 1-phosphate(2-) -> ADP(3-) + hydron + D-tagatofuranose 1,6-bisphosphate(4-) in the cytosol. Phosphofructokinase, encoded by ELIBEJHI_05245.
Subsystem: Carbohydrate Metabolism

- L-aspartate(1-) + carbamoyl phosphate(2-) -> N-carbamoyl-L-aspartate(2-) + hydron + phosphate in the cytosol. aspartate carbamoyltransferase (EC 2.1.3.2), encoded by (ELIBEJHI_04898 and ELIBEJHI_04897) or ELIBEJHI_04897.
Subsystem: Pyrimidine metabolism

- H2O + O-phosphonato-L-homoserine(2-) -> phosphate + L-threonine zwitterion in the cytosol. threonine synthase, encoded by ELIBEJHI_04755.
- H2O + L-histidinol phosphate(1-) -> L-histidinol(1+) + phosphate in the cytosol. histidinol-phosphatase, encoded by ELIBEJHI_01885.
Subsystem: Amino Acid Metabolism

- betaine aldehyde + H2O + NAD(1-) -> glycine betaine + 2 hydron + NADH(2-) in the cytosol. betaine-aldehyde dehydrogenase (EC 1.2.1.8), encoded by ELIBEJHI_04409.
Subsystem: Glycine, serine and threonine metabolism

- betaine aldehyde + H2O + NADP(3-) -> glycine betaine + 2 hydron + NADPH(4-) in the cytosol. betaine-aldehyde dehydrogenase (EC 1.2.1.8), encoded by ELIBEJHI_04409.
Subsystem: Alternate Carbon and Nitrogen source, Amines and Polyamines Metabolism

- H2O + melibiose -> alpha-D-galactose + D-glucopyranose in the cytosol. a-galactosidase (melibiose) (EC 3.2.1.20, 3.2.1.22), encoded by ELIBEJHI_05023.
Subsystem: Galactose metabolism

- H2O + 1-(5-phosphonato-beta-D-ribosyl)-5'-AMP(4-) -> 1-(5-phospho-beta-D-ribosyl)-5-[(5-phospho-beta-D-ribosylamino)methylideneamino]imidazole-4-carboxamide(4-) in the cytosol. phosphoribosyl-AMP cyclohydrolase (EC 3.5.4.19), encoded by ELIBEJHI_01881.
Subsystem: Amino acids and related molecules

- 2 hydrogen peroxide -> 2 H2O + dioxygen in the cytosol. catalase (EC 1.11.1.21, 1.11.1.6), encoded by ELIBEJHI_02267 or ELIBEJHI_05213.
Subsystem: ROS Detoxification

- choline + NAD(1-) -> betaine aldehyde + hydron + NADH(2-) in the cytosol. choline dehydrogenase (EC 1.1.1, 1.1.1.1), encoded by ELIBEJHI_04410.
Subsystem: Other Amino Acid Metabolism

- ATP(4-) + D-gluconate -> 6-phosphonatooxy-D-gluconate + ADP(3-) + hydron in the cytosol. gluconokinase (EC 2.7.1.12), encoded by ELIBEJHI_00397.
- 2-hydroxy-3-oxopropanoate + hydron + NADH(2-) <-> D-glycerate + NAD(1-) in the cytosol. tartronate semialdehyde reductase (EC 1.1.1, 1.1.1.60), encoded by ELIBEJHI_04197 or ELIBEJHI_00694.
Subsystem: Carbohydrates and related molecules

- trans-aconitate(3-) + (S)-S-adenosyl-L-methionine -> (2E)-3-(methoxycarbonyl)pent-2-enedioate(2-) + S-adenosyl-L-homocysteine zwitterion in the cytosol. Trans-aconitate methyltransferase (EC 2.1.1.144), encoded by ELIBEJHI_02585.
- trans-aconitate(3-) <-> cis-aconitate(3-) in the cytosol. aconitate isomerase (spontaneous) (EC 5.3.3.7), spontaneous (no gene).
Subsystem: Alternate Carbon

- ATP(4-) + H2O -> ADP(3-) + hydron + phosphate in the cytosol. ATP maintenance requirement (EC 3.6.1.15, 3.6.1.3, 3.6.1.5), no gene assigned.
Subsystem: Biomass and maintenance functions

- 2 glutathionate(1-) + hydrogen peroxide -> glutathione disulfide(2-) + 2 H2O in the cytosol. glutathione peridoxase (EC 1.11.1.9), encoded by ELIBEJHI_02288.
Subsystem: Glutathione metabolism

- NADP(3-) + pyridoxine -> hydron + NADPH(4-) + pyridoxal in the cytosol. Pyridoxine:NADP+4-oxidoreductase (EC 1.1.1.65), encoded by ELIBEJHI_02705.
Subsystem: Vitamin B6 metabolism

- coenzyme A(4-) + 3-oxoadipyl-CoA(5-) -> acetyl-CoA(4-) + succinyl-CoA(5-) in the cytosol. 3-oxoadipyl-CoA thiolase (EC 2.3.1.16, 2.3.1.174), encoded by GAP.
Subsystem: Benzoate degradation